# Aminoacyl-tRNA biosynthesis - Clostridium acetobutylicum DSM 1731
KEGG pathway cae00970
Organism: Clostridium acetobutylicum DSM 1731 (Prokaryotes > Bacteria > Clostridia > Clostridium)
Derived from the reference map by orthology, which does not show that the pathway is active here.
Class: Genetic Information Processing > Translation

Reactions:
  L-Tyrosine => L-Tyrosyl-tRNA(Tyr). ATP + L-Tyrosine + tRNA(Tyr) <=> AMP + Diphosphate + L-Tyrosyl-tRNA(Tyr) (R02918, EC 6.1.1.1). Catalysed by tyrosyl-tRNA synthetase: tyrS1 (SMB_G0651), tyrS2 (SMB_G0796).
  L-Alanine => L-Alanyl-tRNA. ATP + L-Alanine + tRNA(Ala) <=> AMP + Diphosphate + L-Alanyl-tRNA (R03038, EC 6.1.1.7). Catalysed by alanyl-tRNA synthetase: alaXL (SMB_G0923), alaS (SMB_G1703).
  L-Arginine => L-Arginyl-tRNA(Arg). ATP + L-Arginine + tRNA(Arg) <=> AMP + Diphosphate + L-Arginyl-tRNA(Arg) (R03646, EC 6.1.1.19). Catalysed by arginyl-tRNA synthetase: argS (SMB_G1059).
  L-Aspartate => L-Aspartyl-tRNA(Asn). ATP + L-Aspartate + tRNA(Asn) <=> AMP + Diphosphate + L-Aspartyl-tRNA(Asn) (R03647, EC 6.1.1.23). Catalysed by nondiscriminating aspartyl-tRNA synthetase: aspS (SMB_G3015), aspC (SMB_G3605).
  L-Asparagine => L-Asparaginyl-tRNA(Asn). ATP + L-Asparagine + tRNA(Asn) <=> AMP + Diphosphate + L-Asparaginyl-tRNA(Asn) (R03648, EC 6.1.1.22). Catalysed by asparaginyl-tRNA synthetase: asnS (SMB_G3296).
  L-Asparaginyl-tRNA(Asn) => L-Aspartyl-tRNA(Asn). L-Asparaginyl-tRNA(Asn) + L-Glutamate + Orthophosphate + ADP <=> L-Aspartyl-tRNA(Asn) + L-Glutamine + ATP + H2O (R04212, EC 6.3.5.6). Catalysed by aspartyl-tRNA(Asn)/glutamyl-tRNA(Gln) amidotransferase subunit A: gatA1 (SMB_G2705), gatA (SMB_G3013); aspartyl-tRNA(Asn)/glutamyl-tRNA(Gln) amidotransferase subunit B: gatB1 (SMB_G2704), gatB2 (SMB_G3012); aspartyl-tRNA(Asn)/glutamyl-tRNA(Gln) amidotransferase subunit C: SMB_G2706, SMB_G3014.
  L-Cysteine => L-Cysteinyl-tRNA(Cys). ATP + L-Cysteine + tRNA(Cys) <=> AMP + Diphosphate + L-Cysteinyl-tRNA(Cys) (R03650, EC 6.1.1.16). Catalysed by cysteinyl-tRNA synthetase: cysS (SMB_G3213).
  Glutaminyl-tRNA => L-Glutamyl-tRNA(Gln). Glutaminyl-tRNA + L-Glutamate + Orthophosphate + ADP <=> L-Glutamyl-tRNA(Gln) + L-Glutamine + ATP + H2O (R03905, EC 6.3.5.7). Catalysed by aspartyl-tRNA(Asn)/glutamyl-tRNA(Gln) amidotransferase subunit A: gatA1, gatA; aspartyl-tRNA(Asn)/glutamyl-tRNA(Gln) amidotransferase subunit B: gatB1, gatB2; aspartyl-tRNA(Asn)/glutamyl-tRNA(Gln) amidotransferase subunit C: SMB_G2706, SMB_G3014.
  Glycine => Glycyl-tRNA(Gly). ATP + Glycine + tRNA(Gly) <=> AMP + Diphosphate + Glycyl-tRNA(Gly) (R03654, EC 6.1.1.14). Catalysed by glycyl-tRNA synthetase: glyQS (SMB_G3232).
  L-Histidine => L-Histidyl-tRNA(His). ATP + L-Histidine + tRNA(His) <=> AMP + Diphosphate + L-Histidyl-tRNA(His) (R03655, EC 6.1.1.21). Catalysed by histidyl-tRNA synthetase: hisS (SMB_G2775).
  L-Isoleucine => L-Isoleucyl-tRNA(Ile). ATP + L-Isoleucine + tRNA(Ile) <=> AMP + Diphosphate + L-Isoleucyl-tRNA(Ile) (R03656, EC 6.1.1.5). Catalysed by isoleucyl-tRNA synthetase: ileS (SMB_G3074).
  L-Leucine => L-Leucyl-tRNA. ATP + L-Leucine + tRNA(Leu) <=> AMP + Diphosphate + L-Leucyl-tRNA (R03657, EC 6.1.1.4). Catalysed by leucyl-tRNA synthetase: leuS (SMB_G0660).
  L-Lysine => L-Lysyl-tRNA. ATP + L-Lysine + tRNA(Lys) <=> AMP + Diphosphate + L-Lysyl-tRNA (R03658, EC 6.1.1.6). Catalysed by lysyl-tRNA synthetase, class II: lysS (SMB_G3234).
  L-Methionine => L-Methionyl-tRNA. ATP + L-Methionine + tRNA(Met) <=> AMP + Diphosphate + L-Methionyl-tRNA (R03659, EC 6.1.1.10). Catalysed by methionyl-tRNA synthetase: metG (SMB_G3027).
  L-Methionyl-tRNA + 10-Formyltetrahydrofolate <=> Tetrahydrofolate + N-Formylmethionyl-tRNA (R03940, EC 2.1.2.9). Catalysed by methionyl-tRNA formyltransferase: fmt (SMB_G1748).
  L-Phenylalanine => L-Phenylalanyl-tRNA(Phe). ATP + L-Phenylalanine + tRNA(Phe) <=> AMP + Diphosphate + L-Phenylalanyl-tRNA(Phe) (R03660, EC 6.1.1.20). Catalysed by phenylalanyl-tRNA synthetase alpha chain: pheS (SMB_G2391); phenylalanyl-tRNA synthetase beta chain: pheT (SMB_G2390).
  L-Proline => L-Prolyl-tRNA(Pro). ATP + L-Proline + tRNA(Pro) <=> AMP + Diphosphate + L-Prolyl-tRNA(Pro) (R03661, EC 6.1.1.15). Catalysed by prolyl-tRNA synthetase: proS (SMB_G3214).
  L-Serine => L-Seryl-tRNA(Ser). ATP + L-Serine + tRNA(Ser) <=> AMP + Diphosphate + L-Seryl-tRNA(Ser) (R03662, EC 6.1.1.11). Catalysed by seryl-tRNA synthetase: serS2 (SMB_G0017), serS1 (SMB_G0021).
  L-Threonine => L-Threonyl-tRNA(Thr). ATP + L-Threonine + tRNA(Thr) <=> AMP + Diphosphate + L-Threonyl-tRNA(Thr) (R03663, EC 6.1.1.3). Catalysed by threonyl-tRNA synthetase: thrS (SMB_G2396).
  L-Tryptophan => L-Tryptophanyl-tRNA(Trp). ATP + L-Tryptophan + tRNA(Trp) <=> AMP + Diphosphate + L-Tryptophanyl-tRNA(Trp) (R03664, EC 6.1.1.2). Catalysed by tryptophanyl-tRNA synthetase: trpS (SMB_G0640).
  L-Valine => L-Valyl-tRNA(Val). ATP + L-Valine + tRNA(Val) <=> AMP + Diphosphate + L-Valyl-tRNA(Val) (R03665, EC 6.1.1.9). Catalysed by valyl-tRNA synthetase: valS (SMB_G2434).
  L-Aspartate => L-Aspartyl-tRNA(Asp). tRNA(Asp) + L-Aspartate + ATP <=> L-Aspartyl-tRNA(Asp) + Diphosphate + AMP (R05577, EC 6.1.1.12, 6.1.1.23). Catalysed by aspartyl-tRNA synthetase: aspS (SMB_G2302); nondiscriminating aspartyl-tRNA synthetase: aspS, aspC.
  L-Glutamate => L-Glutamyl-tRNA(Glu). tRNA(Glu) + L-Glutamate + ATP <=> L-Glutamyl-tRNA(Glu) + Diphosphate + AMP (R05578, EC 6.1.1.17). Catalysed by glutamyl-tRNA synthetase: gltX (SMB_G1007).
  L-Serine => L-Seryl-tRNA(Sec). ATP + L-Serine + tRNA(Sec) <=> AMP + Diphosphate + L-Seryl-tRNA(Sec) (R08218, EC 6.1.1.11). Catalysed by seryl-tRNA synthetase: serS2, serS1.

Other genes on the map:
  SMB_t002: tRNA-Ala [K14218]
  SMB_t056: tRNA-Ala [K14218]
  SMB_t005: tRNA-Arg [K14219]
  SMB_t006: tRNA-Arg [K14219]
  SMB_t025: tRNA-Arg [K14219]
  SMB_t029: tRNA-Arg [K14219]
  SMB_t038: tRNA-Arg [K14219]
  SMB_t045: tRNA-Arg [K14219]
  SMB_t016: tRNA-Asn [K14220]
  SMB_t055: tRNA-Asn [K14220]
  SMB_t058: tRNA-Asn [K14220]
  SMB_t064: tRNA-Asn [K14220]
  SMB_t022: tRNA-Asp [K14221]
  SMB_t066: tRNA-Asp [K14221]
  SMB_t070: tRNA-Asp [K14221]
  SMB_t013: tRNA-Cys [K14222]
  SMB_t019: tRNA-Cys [K14222]
  SMB_t014: tRNA-Gln [K14223]
  SMB_t034: tRNA-Gln [K14223]
  SMB_t043: tRNA-Gln [K14223]
  SMB_t017: tRNA-Glu [K14224]
  SMB_t068: tRNA-Glu [K14224]
  SMB_t072: tRNA-Glu [K14224]
  SMB_t020: tRNA-Gly [K14225]
  SMB_t026: tRNA-Gly [K14225]
  SMB_t030: tRNA-Gly [K14225]
  SMB_t031: tRNA-Gly [K14225]
  SMB_t037: tRNA-Gly [K14225]
  SMB_t039: tRNA-Gly [K14225]
  SMB_t040: tRNA-Gly [K14225]
  SMB_t046: tRNA-Gly [K14225]
  SMB_t054: tRNA-Gly [K14225]
  SMB_t035: tRNA-His [K14226]
  SMB_t044: tRNA-His [K14226]
  SMB_t015: tRNA-Leu [K14228]
  SMB_t018: tRNA-Leu [K14228]
  SMB_t024: tRNA-Leu [K14228]
  SMB_t032: tRNA-Leu [K14228]
  SMB_t041: tRNA-Leu [K14228]
  SMB_t061: tRNA-Leu [K14228]
  SMB_t009: tRNA-Lys [K14229]
  SMB_t011: tRNA-Lys [K14229]
  SMB_t028: tRNA-Lys [K14229]
  SMB_t033: tRNA-Lys [K14229]
  SMB_t036: tRNA-Lys [K14229]
  SMB_t042: tRNA-Lys [K14229]
  SMB_t001: tRNA-Met [K14230]
  SMB_t057: tRNA-Met [K14230]
  SMB_t059: tRNA-Met [K14230]
  SMB_t060: tRNA-Met [K14230]
  SMB_t010: tRNA-Phe [K14231]
  SMB_t012: tRNA-Phe [K14231]
  SMB_t021: tRNA-Phe [K14231]
  SMB_t027: tRNA-Pro [K14232]
  SMB_t047: tRNA-Pro [K14232]
  SMB_t062: tRNA-Pro [K14232]
  SMB_t063: tRNA-Pro [K14232]
  SMB_t003: tRNA-Ser [K14233]
  SMB_t004: tRNA-Ser [K14233]
  SMB_t007: tRNA-Ser [K14233]
  SMB_t008: tRNA-Ser [K14233]
  SMB_t050: tRNA-Thr [K14234]
  SMB_t053: tRNA-Thr [K14234]
  SMB_t065: tRNA-Thr [K14234]
  SMB_t069: tRNA-Thr [K14234]
  SMB_t073: tRNA-Thr [K14234]
  SMB_t048: tRNA-Trp [K14235]
  SMB_t049: tRNA-Tyr [K14236]
  SMB_t052: tRNA-Tyr [K14236]
  SMB_t023: tRNA-Val [K14237]
  SMB_t051: tRNA-Val [K14237]
  SMB_t067: tRNA-Val [K14237]
  SMB_t071: tRNA-Val [K14237]
